Sphingolipid metabolism in Ruminococcus sp. CAG:353 & sp. 2789STDY5834938 (metagenomic species pangenome msp_0127)
Subsystem of Gut microbiome atlas model msp_0127, a genome-scale metabolic model of Ruminococcus sp. CAG:353 & sp. 2789STDY5834938 (metagenomic species pangenome msp_0127). It holds 8 reactions.
The model file names no subsystems; reactions are grouped by the subsystem or pathway that their identifiers have in BiGG, VMH, KEGG or MetaCyc, so a group may be only a fragment of its pathway.

1. Sphinganine:NADP+ 3-oxidoreductase, EC 1.1.1.102
   NADPH + H+ + 3-Dehydrosphinganine -> NADP + Sphinganine  (cytosol)

2. beta-D-Galactosyl-1,4-beta-D-glucosylceramide galactohydrolase, EC 3.2.1.23
   H2O + LacCer -> beta D-Galactose + Glucocerebroside  (cytosol)

3. D-Glucosyl-N-acylsphingosine glucohydrolase, EC 3.2.1.45
   H2O + Glucocerebroside -> D-Glucose + Ceramide  (cytosol)

4. Acylneuraminyl hydrolase, EC 3.2.1.18
   H2O + GM4 -> Neu5Ac + Cerebroside  (cytosol)

5. D-Galactosyl-N-acylsphingosine galactohydrolase, EC 3.2.1.46
   H2O + Cerebroside -> Galactose + Ceramide  (cytosol)

6. D-galactosyl-N-acylsphingosine galactohydrolase, EC 3.2.1.46
   H2O + Cerebroside -> Ceramide + beta D-Galactose  (cytosol)

7. beta-D-Galactosyl-1,4-beta-D-glucosylceramide galactohydrolase, EC 3.2.1.23
   H2O + LacCer -> Galactose + Glucocerebroside  (cytosol)

8. Digalactosylceramide galactohydrolase, EC 3.2.1.22
   H2O + Digalactosylceramide -> Galactose + Cerebroside  (cytosol)